ecYeastGEM_LpH (SysBioChalmers/workshops): Biosynthesis of secondary metabolites (part 2 of 8)
Organism: Saccharomyces cerevisiae S288C
1125 reactions and 293 genes.

201. transketolase 1 (reversible) (arm)
   glyceraldehyde 3-phosphate + sedoheptulose 7-phosphate => pmet_r_1049_REV  (cytoplasm)
   Genes: TKL2 [YBR117C] or TKL1 [YPR074C]

202. transketolase 1 (reversible) (No1)
   4.0258e-06 prot_P33315 + pmet_r_1049_REV => D-xylulose 5-phosphate + ribose-5-phosphate  (cytoplasm)
   Genes: TKL2 [YBR117C]

203. transketolase 1 (arm)
   D-xylulose 5-phosphate + ribose-5-phosphate => pmet_r_1049  (cytoplasm)
   Genes: TKL2 [YBR117C] or TKL1 [YPR074C]

204. transketolase 1 (No1)
   pmet_r_1049 + 4.0258e-06 prot_P33315 => glyceraldehyde 3-phosphate + sedoheptulose 7-phosphate  (cytoplasm)
   Genes: TKL2 [YBR117C]

205. transketolase 2 (reversible) (arm)
   D-fructose 6-phosphate + glyceraldehyde 3-phosphate => pmet_r_1050_REV  (cytoplasm)
   Genes: TKL2 [YBR117C] or TKL1 [YPR074C]

206. transketolase 2 (reversible) (No1)
   4.0258e-06 prot_P33315 + pmet_r_1050_REV => D-erythrose 4-phosphate + D-xylulose 5-phosphate  (cytoplasm)
   Genes: TKL2 [YBR117C]

207. sedoheptulose 1,7-bisphosphate D-glyceraldehyde-3-phosphate-lyase (reversible) (No1)
   D-erythrose 4-phosphate + dihydroxyacetone phosphate => sedoheptulose 1,7-bisphosphate  (cytoplasm)
   Genes: FBA1 [YKL060C]

208. sedoheptulose 1,7-bisphosphate D-glyceraldehyde-3-phosphate-lyase (No1)
   sedoheptulose 1,7-bisphosphate => D-erythrose 4-phosphate + dihydroxyacetone phosphate  (cytoplasm)
   Genes: FBA1 [YKL060C]

209. D-fructose 1-phosphate D-glyceraldehyde-3-phosphate-lyase (reversible) (No1)
   D-glyceraldehyde + dihydroxyacetone phosphate => D-fructose 1-phosphate  (cytoplasm)
   Genes: FBA1 [YKL060C]

210. D-fructose 1-phosphate D-glyceraldehyde-3-phosphate-lyase (No1)
   D-fructose 1-phosphate => D-glyceraldehyde + dihydroxyacetone phosphate  (cytoplasm)
   Genes: FBA1 [YKL060C]

211. sedoheptulose bisphosphatase (No1)
   sedoheptulose 1,7-bisphosphate + 6.6138e-05 prot_P36136 => phosphate + sedoheptulose 7-phosphate  (cytoplasm)
   Genes: SHB17 [YKR043C]

212. phosphofructokinase (s7p) (arm)
   ATP + sedoheptulose 7-phosphate => pmet_r_0887  (cytoplasm)
   Genes: PFK2 [YMR205C] or (PFK1 [YGR240C] and PFK2 [YMR205C])

213. phosphofructokinase (s7p) (No1)
   7.7809e-07 prot_P16862 + pmet_r_0887 => ADP + H+ + sedoheptulose 1,7-bisphosphate  (cytoplasm)
   Genes: PFK2 [YMR205C]

214. phosphofructokinase (s7p) (No2)
   4.3268e-07 prot_P16862 + 4.3268e-07 prot_P16861 + pmet_r_0887 => ADP + H+ + sedoheptulose 1,7-bisphosphate  (cytoplasm)
   Genes: PFK1 [YGR240C] and PFK2 [YMR205C]

215. ribulose 5-phosphate 3-epimerase (reversible) (No1)
   D-xylulose 5-phosphate + 2.4474e-06 prot_P46969 => D-ribulose 5-phosphate  (cytoplasm)
   Genes: RPE1 [YJL121C]

216. ribulose 5-phosphate 3-epimerase (No1)
   D-ribulose 5-phosphate + 2.4474e-06 prot_P46969 => D-xylulose 5-phosphate  (cytoplasm)
   Genes: RPE1 [YJL121C]

217. transketolase 2 (reversible) (No2)
   4.0258e-06 prot_P23254 + pmet_r_1050_REV => D-erythrose 4-phosphate + D-xylulose 5-phosphate  (cytoplasm)
   Genes: TKL1 [YPR074C]

218. triose-phosphate isomerase (reversible) (No1)
   glyceraldehyde 3-phosphate + 3.2067e-08 prot_P00942 => dihydroxyacetone phosphate  (cytoplasm)
   Genes: TPI1 [YDR050C]

219. transketolase 1 (No2)
   pmet_r_1049 + 4.0258e-06 prot_P23254 => glyceraldehyde 3-phosphate + sedoheptulose 7-phosphate  (cytoplasm)
   Genes: TKL1 [YPR074C]

220. phosphopentomutase (reversible) (arm)
   ribose-5-phosphate => pmet_r_0907_REV  (cytoplasm)
   Genes: PGM1 [YKL127W] or PGM2 [YMR105C] or PRM15 [YMR278W]

221. phosphopentomutase (reversible) (No1)
   1.292e-06 prot_P33401 + pmet_r_0907_REV => alpha-D-ribose 1-phosphate(2-)  (cytoplasm)
   Genes: PGM1 [YKL127W]

222. phosphopentomutase (arm)
   alpha-D-ribose 1-phosphate(2-) => pmet_r_0907  (cytoplasm)
   Genes: PGM1 [YKL127W] or PGM2 [YMR105C] or PRM15 [YMR278W]

223. phosphopentomutase (No1)
   1.292e-06 prot_P33401 + pmet_r_0907 => ribose-5-phosphate  (cytoplasm)
   Genes: PGM1 [YKL127W]

224. ribose-5-phosphate isomerase (reversible) (No1)
   ribose-5-phosphate + 2.8935e-05 prot_Q12189 => D-ribulose 5-phosphate  (cytoplasm)
   Genes: RKI1 [YOR095C]

225. phosphopentomutase (No2)
   1.292e-06 prot_P37012 + pmet_r_0907 => ribose-5-phosphate  (cytoplasm)
   Genes: PGM2 [YMR105C]

226. phosphopentomutase (No3)
   pmet_r_0907 + 1.6057e-06 prot_Q03262 => ribose-5-phosphate  (cytoplasm)
   Genes: PRM15 [YMR278W]

227. guanosine phosphorylase (reversible) (No1)
   alpha-D-ribose 1-phosphate(2-) + guanine + 1.7581e-06 prot_Q05788 => guanosine + phosphate  (cytoplasm)
   Genes: PNP1 [YLR209C]

228. guanosine phosphorylase (No1)
   guanosine + phosphate + 4.7081e-06 prot_Q05788 => alpha-D-ribose 1-phosphate(2-) + guanine  (cytoplasm)
   Genes: PNP1 [YLR209C]

229. inosine phosphorylase (reversible) (No1)
   alpha-D-ribose 1-phosphate(2-) + hypoxanthine + 2.1872e-06 prot_Q05788 => inosine + phosphate  (cytoplasm)
   Genes: PNP1 [YLR209C]

230. inosine phosphorylase (No1)
   inosine + phosphate + 2.3343e-06 prot_Q05788 => alpha-D-ribose 1-phosphate(2-) + hypoxanthine  (cytoplasm)
   Genes: PNP1 [YLR209C]

231. hypoxanthine phosphoribosyltransferase (Hypoxanthine) (No1)
   hypoxanthine + PRPP + 0.00010684 prot_Q04178 => diphosphate + IMP  (cytoplasm)
   Genes: HPT1 [YDR399W]

232. guanine phosphoribosyltransferase (No1)
   guanine + PRPP + 3.6216e-06 prot_Q04178 => diphosphate + GMP  (cytoplasm)
   Genes: HPT1 [YDR399W]

233. phosphopentomutase (reversible) (No2)
   1.292e-06 prot_P37012 + pmet_r_0907_REV => alpha-D-ribose 1-phosphate(2-)  (cytoplasm)
   Genes: PGM2 [YMR105C]

234. phosphopentomutase (reversible) (No3)
   1.6057e-06 prot_Q03262 + pmet_r_0907_REV => alpha-D-ribose 1-phosphate(2-)  (cytoplasm)
   Genes: PRM15 [YMR278W]

235. transketolase 1 (reversible) (No2)
   4.0258e-06 prot_P23254 + pmet_r_1049_REV => D-xylulose 5-phosphate + ribose-5-phosphate  (cytoplasm)
   Genes: TKL1 [YPR074C]

236. transaldolase (reversible) (No2)
   3.7037e-06 prot_P15019 + pmet_r_1048_REV => glyceraldehyde 3-phosphate + sedoheptulose 7-phosphate  (cytoplasm)
   Genes: TAL1 [YLR354C]

237. phosphomannomutase (reversible) (No1)
   D-mannose 6-phosphate + 0.0003367 prot_P07283 => D-mannose 1-phosphate  (cytoplasm)
   Genes: SEC53 [YFL045C]

238. mannose-1-phosphate guanylyltransferase (No1)
   D-mannose 1-phosphate + GTP + H+ + 1.418e-06 prot_P41940 => diphosphate + GDP-alpha-D-mannose  (cytoplasm)
   Genes: PSA1 [YDL055C]

239. phosphomannomutase (No1)
   D-mannose 1-phosphate + 6.3131e-05 prot_P07283 => D-mannose 6-phosphate  (cytoplasm)
   Genes: SEC53 [YFL045C]

240. phosphoglucomutase (arm)
   D-glucose 6-phosphate => pmet_r_0888  (cytoplasm)
   Genes: PGM2 [YMR105C] or PGM1 [YKL127W]

241. phosphoglucomutase (No1)
   pmet_r_0888 + 1.292e-06 prot_P37012 => D-glucose 1-phosphate  (cytoplasm)
   Genes: PGM2 [YMR105C]

242. phosphoglucomutase (reversible) (arm)
   D-glucose 1-phosphate => pmet_r_0888_REV  (cytoplasm)
   Genes: PGM2 [YMR105C] or PGM1 [YKL127W]

243. phosphoglucomutase (reversible) (No1)
   1.292e-06 prot_P37012 + pmet_r_0888_REV => D-glucose 6-phosphate  (cytoplasm)
   Genes: PGM2 [YMR105C]

244. phosphoglucomutase (reversible) (No2)
   1.292e-06 prot_P33401 + pmet_r_0888_REV => D-glucose 6-phosphate  (cytoplasm)
   Genes: PGM1 [YKL127W]

245. phosphoglucomutase (No2)
   pmet_r_0888 + 1.292e-06 prot_P33401 => D-glucose 1-phosphate  (cytoplasm)
   Genes: PGM1 [YKL127W]

246. phosphofructokinase (No2)
   pmet_r_0886 + 4.3268e-07 prot_P16862 + 4.3268e-07 prot_P16861 => ADP + D-fructose 1,6-bisphosphate + H+  (cytoplasm)
   Genes: PFK1 [YGR240C] and PFK2 [YMR205C]

247. transketolase 2 (No2)
   4.0258e-06 prot_P23254 + pmet_r_1050 => D-fructose 6-phosphate + glyceraldehyde 3-phosphate  (cytoplasm)
   Genes: TKL1 [YPR074C]

248. transaldolase (No2)
   pmet_r_1048 + 7.8027e-06 prot_P15019 => D-erythrose 4-phosphate + D-fructose 6-phosphate  (cytoplasm)
   Genes: TAL1 [YLR354C]

249. glyceraldehyde-3-phosphate dehydrogenase (reversible) (No2)
   9.57854e-06 prot_P00360 + pmet_r_0486_REV => glyceraldehyde 3-phosphate + NAD + phosphate  (cytoplasm)
   Genes: TDH1 [YJL052W]

250. glyceraldehyde-3-phosphate dehydrogenase (reversible) (No3)
   1.66334e-05 prot_P00358 + pmet_r_0486_REV => glyceraldehyde 3-phosphate + NAD + phosphate  (cytoplasm)
   Genes: TDH2 [YJR009C]

251. phosphoglycerate mutase (reversible) (No2)
   4.8225e-07 prot_P00950 + pmet_r_0893_REV => 3-phosphonato-D-glycerate(3-)  (cytoplasm)
   Genes: GPM1 [YKL152C]

252. enolase (reversible) (No2)
   1.20773e-06 prot_P00924 + pmet_r_0366_REV => 2-phospho-D-glyceric acid  (cytoplasm)
   Genes: ENO1 [YGR254W]

253. enolase (reversible) (No3)
   3.9124e-06 prot_P00925 + pmet_r_0366_REV => 2-phospho-D-glyceric acid  (cytoplasm)
   Genes: ENO2 [YHR174W]

254. enolase (reversible) (No4)
   8.1531e-06 prot_P42222 + pmet_r_0366_REV => 2-phospho-D-glyceric acid  (cytoplasm)
   Genes: ERR3 [YMR323W]

255. enolase (reversible) (No5)
   8.1531e-06 prot_P0CX10 + pmet_r_0366_REV => 2-phospho-D-glyceric acid  (cytoplasm)
   Genes: ERR1 [YOR393W]

256. malate dehydrogenase, cytoplasmic (reversible) (No1)
   H+ + NADH + oxaloacetate + 3.2413e-08 prot_P22133 => (S)-malate + NAD  (cytoplasm)
   Genes: MDH2 [YOL126C]

257. fumarase, cytoplasmic (reversible) (No1)
   (S)-malate + 2.6838e-07 prot_P08417 => fumarate + H2O  (cytoplasm)
   Genes: FUM1 [YPL262W]

258. adenylosuccinate lyase (reversible) (No1)
   AMP + fumarate + 9.5785e-05 prot_Q05911 => adenylo-succinate  (cytoplasm)
   Genes: ADE13 [YLR359W]

259. adenylosuccinate lyase (No1)
   adenylo-succinate + 3.7037e-05 prot_Q05911 => AMP + fumarate  (cytoplasm)
   Genes: ADE13 [YLR359W]

260. argininosuccinate lyase (reversible) (No1)
   fumarate + L-arginine + 9.4805e-08 prot_P04076 => (N(omega)-L-arginino)succinic acid  (cytoplasm)
   Genes: ARG4 [YHR018C]

261. argininosuccinate lyase (No1)
   (N(omega)-L-arginino)succinic acid + 9.4805e-08 prot_P04076 => fumarate + L-arginine  (cytoplasm)
   Genes: ARG4 [YHR018C]

262. arginase (No1)
   H2O + L-arginine + 0.0010288 prot_P00812 => ornithine + urea  (cytoplasm)
   Genes: CAR1 [YPL111W]

263. ornithine carbamoyltransferase (No1)
   carbamoyl phosphate + ornithine + 3.3875e-06 prot_P05150 => H+ + L-citrulline + phosphate  (cytoplasm)
   Genes: ARG3 [YJL088W]

264. argininosuccinate synthase (No1)
   ATP + L-aspartate + L-citrulline + 1.6101e-05 prot_P22768 => (N(omega)-L-arginino)succinic acid + AMP + diphosphate + H+  (cytoplasm)
   Genes: ARG1 [YOL058W]

265. argininosuccinate synthase (reversible) (No1)
   (N(omega)-L-arginino)succinic acid + AMP + diphosphate + H+ + 1.6101e-05 prot_P22768 => ATP + L-aspartate + L-citrulline  (cytoplasm)
   Genes: ARG1 [YOL058W]

266. asparagine synthase (glutamine-hydrolysing) (arm)
   ATP + H2O + L-aspartate + L-glutamine => pmet_r_0211  (cytoplasm)
   Genes: ASN2 [YGR124W] or ASN1 [YPR145W]

267. asparagine synthase (glutamine-hydrolysing) (No1)
   pmet_r_0211 + 0.0001634 prot_P49090 => AMP + diphosphate + H+ + L-asparagine + L-glutamate  (cytoplasm)
   Genes: ASN2 [YGR124W]

268. L-asparaginase (No1)
   H2O + L-asparagine + 8.7078e-05 prot_P38986 => ammonium + L-aspartate  (cytoplasm)
   Genes: ASP1 [YDR321W]

269. aspartate kinase (No1)
   ATP + L-aspartate + 1.2237e-06 prot_P10869 => 4-phospho-L-aspartate + ADP  (cytoplasm)
   Genes: HOM3 [YER052C]

270. aspartate-semialdehyde dehydrogenase (No1)
   4-phospho-L-aspartate + H+ + NADPH + 1.4635e-06 prot_P13663 => L-aspartate 4-semialdehyde + NADP(+) + phosphate  (cytoplasm)
   Genes: HOM2 [YDR158W]

271. homoserine dehydrogenase (NADH) (No1)
   H+ + L-aspartate 4-semialdehyde + NADH + 1.2302e-05 prot_P31116 => L-homoserine + NAD  (cytoplasm)
   Genes: HOM6 [YJR139C]

272. homoserine kinase (No1)
   ATP + L-homoserine + 6.8083e-06 prot_P17423 => ADP + H+ + O-phospho-L-homoserine  (cytoplasm)
   Genes: THR1 [YHR025W]

273. threonine synthase (No1)
   H2O + O-phospho-L-homoserine + 6.8083e-08 prot_P16120 => L-threonine + phosphate  (cytoplasm)
   Genes: THR4 [YCR053W]

274. L-threonine deaminase (No1)
   L-threonine + 2.6455e-05 prot_P25379 => 2-oxobutanoate + ammonium  (cytoplasm)
   Genes: CHA1 [YCL064C]

275. threonine aldolase (No1)
   L-threonine + 6.4599e-06 prot_P37303 => acetaldehyde + L-glycine  (cytoplasm)
   Genes: GLY1 [YEL046C]

276. homoserine dehydrogenase (NADP) (No1)
   H+ + L-aspartate 4-semialdehyde + NADPH + 1.2302e-05 prot_P31116 => L-homoserine + NADP(+)  (cytoplasm)
   Genes: HOM6 [YJR139C]

277. asparagine synthase (glutamine-hydrolysing) (No2)
   pmet_r_0211 + 0.0001634 prot_P49089 => AMP + diphosphate + H+ + L-asparagine + L-glutamate  (cytoplasm)
   Genes: ASN1 [YPR145W]

278. ornithine decarboxylase (No1)
   H+ + ornithine + 6.6138e-05 prot_P08432 => CO2 + putrescine  (cytoplasm)
   Genes: SPE1 [YKL184W]

279. malate synthase (arm)
   acetyl-CoA + glyoxylate + H2O => pmet_r_0716  (cytoplasm)
   Genes: DAL7 [YIR031C] or MLS1 [YNL117W]

280. malate synthase (No1)
   pmet_r_0716 + 1.4468e-05 prot_P21826 => (S)-malate + CoA + H+  (cytoplasm)
   Genes: DAL7 [YIR031C]

281. malate synthase (No2)
   pmet_r_0716 + 1.4468e-05 prot_P30952 => (S)-malate + CoA + H+  (cytoplasm)
   Genes: MLS1 [YNL117W]

282. cis-aconitate(3-) to isocitrate (reversible) (No1)
   isocitrate + 1.9384e-06 prot_P19414 => cis-aconitate + H2O  (cytoplasm)
   Genes: ACO1 [YLR304C]

283. cis-aconitate(3-) to isocitrate (No1)
   cis-aconitate + H2O + 9.692e-07 prot_P19414 => isocitrate  (cytoplasm)
   Genes: ACO1 [YLR304C]

284. citrate to cis-aconitate(3-), cytoplasmic (reversible) (No1)
   cis-aconitate + H2O + 9.692e-07 prot_P19414 => citrate  (cytoplasm)
   Genes: ACO1 [YLR304C]

285. citrate to cis-aconitate(3-), cytoplasmic (No1)
   citrate + 9.692e-07 prot_P19414 => cis-aconitate + H2O  (cytoplasm)
   Genes: ACO1 [YLR304C]

286. aldehyde dehydrogenase (2-methylbutanol, NADP) (No2)
   2.3641e-06 prot_Q12458 + pmet_r_0168 => 2-methylbutanol + NADP(+)  (cytoplasm)
   Genes: YPR1 [YDR368W]

287. aldehyde dehydrogenase (2-methylbutanol, NADP) (No3)
   pmet_r_0168 + 3.0864e-07 prot_Q04894 => 2-methylbutanol + NADP(+)  (cytoplasm)
   Genes: ADH6 [YMR318C]

288. 3-methyl-2-oxopentanoate decarboxylase (No2)
   4.4803e-06 prot_P26263 + pmet_r_0064 => 2-methylbutanal + CO2  (cytoplasm)
   Genes: PDC6 [YGR087C]

289. 3-methyl-2-oxopentanoate decarboxylase (No3)
   4.4803e-06 prot_P06169 + pmet_r_0064 => 2-methylbutanal + CO2  (cytoplasm)
   Genes: PDC1 [YLR044C]

290. 3-methyl-2-oxopentanoate decarboxylase (No4)
   4.4803e-06 prot_P16467 + pmet_r_0064 => 2-methylbutanal + CO2  (cytoplasm)
   Genes: PDC5 [YLR134W]

291. histidinol-phosphatase (No1)
   H2O + L-histidinol phosphate + 1.298e-07 prot_P38635 => L-histidinol + phosphate  (cytoplasm)
   Genes: HIS2 [YFR025C]

292. histidinol dehydrogenase (No1)
   H2O + L-histidinol + 2 NAD + 7.9365e-06 prot_P00815 => 3 H+ + L-histidine + 2 NADH  (cytoplasm)
   Genes: HIS4 [YCL030C]

293. L-aminoadipate-semialdehyde dehydrogenase (NADPH) (No1)
   ATP + H+ + L-2-aminoadipate + NADPH + 6.6613e-06 prot_P07702 + 6.6613e-06 prot_P50113 => AMP + diphosphate + L-allysine + NADP(+)  (cytoplasm)
   Genes: LYS2 [YBR115C] and LYS5 [YGL154C]

294. 2-aminoadipate transaminase (No2)
   pmet_r_0018 + 2.3148e-07 prot_P53090 => 2-oxoglutarate + L-2-aminoadipate  (cytoplasm)
   Genes: ARO8 [YGL202W]

295. 2-aminoadipate transaminase (No3)
   pmet_r_0018 + 1.8038e-07 prot_P47039 => 2-oxoglutarate + L-2-aminoadipate  (cytoplasm)
   Genes: BNA3 [YJL060W]

296. shikimate kinase (No1)
   ATP + shikimate + 4.6296e-06 prot_P08566 => 3-phosphoshikimic acid + ADP + H+  (cytoplasm)
   Genes: ARO1 [YDR127W]

297. 3-deoxy-D-arabino-heptulosonate 7-phosphate synthetase (No2)
   2.2769e-06 prot_P14843 + pmet_r_0042 => 7-phospho-2-dehydro-3-deoxy-D-arabino-heptonic acid + phosphate  (cytoplasm)
   Genes: ARO3 [YDR035W]

298. enolase (No2)
   pmet_r_0366 + 1.20773e-06 prot_P00924 => H2O + phosphoenolpyruvate  (cytoplasm)
   Genes: ENO1 [YGR254W]

299. enolase (No3)
   pmet_r_0366 + 3.9124e-06 prot_P00925 => H2O + phosphoenolpyruvate  (cytoplasm)
   Genes: ENO2 [YHR174W]

300. enolase (No4)
   pmet_r_0366 + 1.2077e-06 prot_P42222 => H2O + phosphoenolpyruvate  (cytoplasm)
   Genes: ERR3 [YMR323W]

301. enolase (No5)
   pmet_r_0366 + 1.2077e-06 prot_P0CX10 => H2O + phosphoenolpyruvate  (cytoplasm)
   Genes: ERR1 [YOR393W]

302. phosphoglycerate mutase (No2)
   4.8225e-07 prot_P00950 + pmet_r_0893 => 2-phospho-D-glyceric acid  (cytoplasm)
   Genes: GPM1 [YKL152C]

303. glyceraldehyde-3-phosphate dehydrogenase (No2)
   pmet_r_0486 + 9.57854e-06 prot_P00360 => 1,3-bisphospho-D-glycerate + H+ + NADH  (cytoplasm)
   Genes: TDH1 [YJL052W]

304. glyceraldehyde-3-phosphate dehydrogenase (No3)
   pmet_r_0486 + 1.66334e-05 prot_P00358 => 1,3-bisphospho-D-glycerate + H+ + NADH  (cytoplasm)
   Genes: TDH2 [YJR009C]

305. ATP phosphoribosyltransferase (No1)
   ATP + PRPP + 0.00010288 prot_P00498 => 5-phosphoribosyl-ATP + diphosphate  (cytoplasm)
   Genes: HIS1 [YER055C]

306. phosphoribosyl-ATP pyrophosphatase (No1)
   5-phosphoribosyl-ATP + H2O + 9.7142e-08 prot_P00815 => 1-(5-phosphoribosyl)-5'-AMP + diphosphate + H+  (cytoplasm)
   Genes: HIS4 [YCL030C]

307. phosphoribosyl-AMP cyclohydrolase (No1)
   1-(5-phosphoribosyl)-5'-AMP + H2O + 9.7142e-08 prot_P00815 => 1-(5-phospho-D-ribosyl)-5-[(5-phospho-D-ribosylamino)methylideneamino]imidazole-4-carboxamide  (cytoplasm)
   Genes: HIS4 [YCL030C]

308. 1-(5-phosphoribosyl)-5-[(5-phosphoribosylamino)methylideneamino)imidazole-4-carboxamide isomerase (No1)
   1-(5-phospho-D-ribosyl)-5-[(5-phospho-D-ribosylamino)methylideneamino]imidazole-4-carboxamide + 8.6806e-06 prot_P40545 => 5-[(5-phospho-1-deoxy-D-ribulos-1-ylamino)methylideneamino]-1-(5-phospho-D-ribosyl)imidazole-4-carboxamide  (cytoplasm)
   Genes: HIS6 [YIL020C]

309. Imidazole-glycerol-3-phosphate synthase (No1)
   5-[(5-phospho-1-deoxy-D-ribulos-1-ylamino)methylideneamino]-1-(5-phospho-D-ribosyl)imidazole-4-carboxamide + L-glutamine + 2.0129e-06 prot_P33734 => AICAR + D-erythro-1-(imidazol-4-yl)glycerol 3-phosphate + H+ + L-glutamate  (cytoplasm)
   Genes: HIS7 [YBR248C]

310. imidazoleglycerol-phosphate dehydratase (No1)
   D-erythro-1-(imidazol-4-yl)glycerol 3-phosphate + 2.7778e-07 prot_P06633 => 3-(imidazol-4-yl)-2-oxopropyl dihydrogen phosphate + H2O  (cytoplasm)
   Genes: HIS3 [YOR202W]

311. phosphoribosylpyrophosphate amidotransferase (No1)
   H2O + L-glutamine + PRPP + 4.99481e-06 prot_P04046 => 5-phosphoribosylamine + diphosphate + L-glutamate  (cytoplasm)
   Genes: ADE4 [YMR300C]

312. phosphoribosylpyrophosphate synthetase (No2)
   pmet_r_0916 + 0.00042088 prot_P32895 + 0.00042088 prot_P38689 => AMP + H+ + PRPP  (cytoplasm)
   Genes: PRS1 [YKL181W] and PRS3 [YHL011C]

313. phosphoribosylpyrophosphate synthetase (No3)
   pmet_r_0916 + 0.00042088 prot_P32895 + 0.00042088 prot_P38063 => AMP + H+ + PRPP  (cytoplasm)
   Genes: PRS1 [YKL181W] and PRS4 [YBL068W]

314. phosphoribosylpyrophosphate synthetase (No4)
   pmet_r_0916 + 0.00042088 prot_P38620 + 0.00042088 prot_Q12265 => AMP + H+ + PRPP  (cytoplasm)
   Genes: PRS2 [YER099C] and PRS5 [YOL061W]

315. phosphoribosylpyrophosphate synthetase (No5)
   pmet_r_0916 + 0.00042088 prot_P38063 + 0.00042088 prot_Q12265 => AMP + H+ + PRPP  (cytoplasm)
   Genes: PRS4 [YBL068W] and PRS5 [YOL061W]

316. phosphogluconate dehydrogenase (No2)
   pmet_r_0889 + 7.6313e-06 prot_P38720 => CO2 + D-ribulose 5-phosphate + NADPH  (cytoplasm)
   Genes: GND1 [YHR183W]

317. 6-phosphogluconolactonase (No2)
   pmet_r_0091 + 2.7778e-05 prot_P38858 => 6-phospho-D-gluconate + H+  (cytoplasm)
   Genes: SOL3 [YHR163W]

318. aldehyde dehydrogenase (isoamyl alcohol, NADP) (No2)
   3.0864e-07 prot_Q04894 + pmet_r_0181 => isoamylol + NADP(+)  (cytoplasm)
   Genes: ADH6 [YMR318C]

319. 2-isopropylmalate synthase (No2)
   pmet_r_0024 + 2.0143e-05 prot_Q12166 => 2-isopropylmalate + CoA + H+  (cytoplasm)
   Genes: LEU9 [YOR108W]

320. acetyl-CoA C-acetyltransferase (No1)
   2 acetyl-CoA + 3.0864e-07 prot_P41338 => acetoacetyl-CoA + CoA  (cytoplasm)
   Genes: ERG10 [YPL028W]

321. hydroxymethylglutaryl CoA synthase (No1)
   acetoacetyl-CoA + acetyl-CoA + H2O + 0.00066934 prot_P54839 => 3-hydroxy-3-methylglutaryl-CoA + CoA + H+  (cytoplasm)
   Genes: ERG13 [YML126C]

322. hydroxymethylglutaryl CoA reductase (arm)
   3-hydroxy-3-methylglutaryl-CoA + 2 H+ + 2 NADPH => pmet_r_0558  (cytoplasm)
   Genes: HMG2 [YLR450W] or HMG1 [YML075C]

323. hydroxymethylglutaryl CoA reductase (No1)
   pmet_r_0558 + 6.00259e-06 prot_P12684 => (R)-mevalonate + CoA + 2 NADP(+)  (cytoplasm)
   Genes: HMG2 [YLR450W]

324. mevalonate kinase (atp) (No1)
   (R)-mevalonate + ATP + 1.2684e-05 prot_P07277 => (R)-5-phosphomevalonic acid + ADP + H+  (cytoplasm)
   Genes: ERG12 [YMR208W]

325. phosphomevalonate kinase (No1)
   (R)-5-phosphomevalonic acid + ATP + 8.1699e-05 prot_P24521 => (R)-5-diphosphomevalonic acid + ADP  (cytoplasm)
   Genes: ERG8 [YMR220W]

326. mevalonate pyrophoshate decarboxylase (No1)
   (R)-5-diphosphomevalonic acid + ATP + 5.6689e-05 prot_P32377 => ADP + CO2 + isopentenyl diphosphate + phosphate  (cytoplasm)
   Genes: MVD1 [YNR043W]

327. dimethylallyltranstransferase (No1)
   isopentenyl diphosphate + prenyl diphosphate(3-) + 0.00025253 prot_P08524 => diphosphate + geranyl diphosphate  (cytoplasm)
   Genes: ERG20 [YJL167W]

328. geranyltranstransferase (No1)
   geranyl diphosphate + isopentenyl diphosphate + 0.00025253 prot_P08524 => farnesyl diphosphate + diphosphate  (cytoplasm)
   Genes: ERG20 [YJL167W]

329. farnesyltranstransferase (No1)
   farnesyl diphosphate + isopentenyl diphosphate + 8.4175e-05 prot_Q12051 => geranylgeranyl diphosphate + diphosphate  (cytoplasm)
   Genes: BTS1 [YPL069C]

330. squalene synthase (No1)
   2 farnesyl diphosphate + H+ + NADPH + 0.00016835 prot_P29704 => 2 diphosphate + NADP(+) + squalene  (cytoplasm)
   Genes: ERG9 [YHR190W]

331. isopentenyl-diphosphate D-isomerase (No1)
   isopentenyl diphosphate + 9.2902e-09 prot_P15496 => prenyl diphosphate(3-)  (cytoplasm)
   Genes: IDI1 [YPL117C]

332. isopentenyl-diphosphate D-isomerase (reversible) (No1)
   prenyl diphosphate(3-) + 0.0045849 prot_P15496 => isopentenyl diphosphate  (cytoplasm)
   Genes: IDI1 [YPL117C]

333. mevalonate kinase (ctp) (No1)
   (R)-mevalonate + CTP + 1.2684e-05 prot_P07277 => (R)-5-phosphomevalonic acid + CDP + H+  (cytoplasm)
   Genes: ERG12 [YMR208W]

334. nucleoside diphosphate kinase (No1)
   ATP + CDP + 1.0522e-06 prot_P36010 => ADP + CTP  (cytoplasm)
   Genes: YNK1 [YKL067W]

335. mevalonate kinase (gtp) (No1)
   (R)-mevalonate + GTP + 1.2684e-05 prot_P07277 => (R)-5-phosphomevalonic acid + GDP + H+  (cytoplasm)
   Genes: ERG12 [YMR208W]

336. mevalonate kinase (UTP) (No1)
   (R)-mevalonate + UTP + 1.2684e-05 prot_P07277 => (R)-5-phosphomevalonic acid + H+ + UDP  (cytoplasm)
   Genes: ERG12 [YMR208W]

337. hydroxymethylglutaryl CoA reductase (No2)
   pmet_r_0558 + 6.00603e-06 prot_P12683 => (R)-mevalonate + CoA + 2 NADP(+)  (cytoplasm)
   Genes: HMG1 [YML075C]

338. acetyl-CoA C-acetyltransferase (reversible) (No1)
   acetoacetyl-CoA + CoA + 5.5556e-11 prot_P41338 => 2 acetyl-CoA  (cytoplasm)
   Genes: ERG10 [YPL028W]

339. acetyl-CoA carboxylase, reaction (No1)
   acetyl-CoA + ATP + bicarbonate + 0.00022584 prot_P48445 + 8.5022e-06 prot_Q00955 => ADP + H+ + malonyl-CoA + phosphate  (cytoplasm)
   Genes: BPL1 [YDL141W] and ACC1 [YNR016C]

340. acetyl-CoA synthetase (No2)
   pmet_r_0112 + 4.4516e-06 prot_P52910 => acetyl-CoA + AMP + diphosphate  (cytoplasm)
   Genes: ACS2 [YLR153C]

341. 2-deoxy-D-arabino-heptulosonate 7-phosphate synthetase (arm)
   D-erythrose 4-phosphate + H2O + phosphoenolpyruvate => pmet_r_0020  (mitochondrion)
   Genes: ARO3 [YDR035W] or ARO4 [YBR249C]

342. 2-deoxy-D-arabino-heptulosonate 7-phosphate synthetase (No1)
   pmet_r_0020 [mitochondrion] + 2.2769e-06 prot_P14843 [cytoplasm] => 7-phospho-2-dehydro-3-deoxy-D-arabino-heptonic acid [mitochondrion] + phosphate [mitochondrion]
   Genes: ARO3 [YDR035W]

343. 2-deoxy-D-arabino-heptulosonate 7-phosphate synthetase (No2)
   pmet_r_0020 [mitochondrion] + 2.2769e-06 prot_P32449 [cytoplasm] => 7-phospho-2-dehydro-3-deoxy-D-arabino-heptonic acid [mitochondrion] + phosphate [mitochondrion]
   Genes: ARO4 [YBR249C]

344. 2-hexaprenyl-6-methoxyphenol monooxygenase (No1)
   2-hexaprenyl-6-methoxyphenol [mitochondrion] + oxygen [mitochondrion] + 2.8144e-07 prot_O13525 [cytoplasm] + 2.8144e-07 prot_P27680 [cytoplasm] + 2.8144e-07 prot_P27697 [cytoplasm] + 2.8144e-07 prot_P41735 [cytoplasm] + 2.8144e-07 prot_P49017 [cytoplasm] + 2.8144e-07 prot_P53318 [cytoplasm] + 2.8144e-07 prot_Q05779 [cytoplasm] => 2-hexaprenyl-6-methoxy-1,4-benzoquinone [mitochondrion] + H2O [mitochondrion]
   Genes: COQ4 [YDR204W] and COQ8 [YGL119W] and COQ6 [YGR255C] and COQ9 [YLR201C] and COQ5 [YML110C] and COQ3 [YOL096C] and CAT5 [YOR125C]

345. 2-hexaprenyl-6-methoxy-1,4-benzoquinone methyltransferase (No1)
   2-hexaprenyl-6-methoxy-1,4-benzoquinone [mitochondrion] + S-adenosyl-L-methionine [mitochondrion] + 3.9683e-05 prot_O13525 [cytoplasm] + 3.9683e-05 prot_P27680 [cytoplasm] + 3.9683e-05 prot_P27697 [cytoplasm] + 3.9683e-05 prot_P41735 [cytoplasm] + 3.9683e-05 prot_P49017 [cytoplasm] + 3.9683e-05 prot_P53318 [cytoplasm] + 3.9683e-05 prot_Q05779 [cytoplasm] => 2-hexaprenyl-6-methoxy-3-methyl-1,4-benzoquinone [mitochondrion] + H+ [mitochondrion] + S-adenosyl-L-homocysteine [mitochondrion]
   Genes: COQ4 [YDR204W] and COQ8 [YGL119W] and COQ6 [YGR255C] and COQ9 [YLR201C] and COQ5 [YML110C] and COQ3 [YOL096C] and CAT5 [YOR125C]

346. quinone oxidoreductase (No1)
   2-hexaprenyl-6-methoxy-3-methyl-1,4-benzoquinone [mitochondrion] + H+ [mitochondrion] + NADH [mitochondrion] + oxygen [mitochondrion] + 0.00020425 prot_O13525 [cytoplasm] + 0.00020425 prot_P27680 [cytoplasm] + 0.00020425 prot_P27697 [cytoplasm] + 0.00020425 prot_P41735 [cytoplasm] + 0.00020425 prot_P49017 [cytoplasm] + 0.00020425 prot_P53318 [cytoplasm] + 0.00020425 prot_Q05779 [cytoplasm] => 2-hexaprenyl-5-hydroxy-6-methoxy-3-methyl-1,4-benzoquinone [mitochondrion] + H2O [mitochondrion] + NAD [mitochondrion]
   Genes: COQ4 [YDR204W] and COQ8 [YGL119W] and COQ6 [YGR255C] and COQ9 [YLR201C] and COQ5 [YML110C] and COQ3 [YOL096C] and CAT5 [YOR125C]

347. hexaprenyldihydroxybenzoate methyltransferase (No1)
   2-hexaprenyl-5-hydroxy-6-methoxy-3-methyl-1,4-benzoquinone [mitochondrion] + H+ [mitochondrion] + S-adenosyl-L-methionine [mitochondrion] + 3.9683e-05 prot_O13525 [cytoplasm] + 3.9683e-05 prot_P27680 [cytoplasm] + 3.9683e-05 prot_P27697 [cytoplasm] + 3.9683e-05 prot_P41735 [cytoplasm] + 3.9683e-05 prot_P49017 [cytoplasm] + 3.9683e-05 prot_P53318 [cytoplasm] + 3.9683e-05 prot_Q05779 [cytoplasm] => S-adenosyl-L-homocysteine [mitochondrion] + ubiquinol-6 [mitochondrion]
   Genes: COQ4 [YDR204W] and COQ8 [YGL119W] and COQ6 [YGR255C] and COQ9 [YLR201C] and COQ5 [YML110C] and COQ3 [YOL096C] and CAT5 [YOR125C]

348. 2-oxo-4-methyl-3-carboxypentanoate decarboxylation (No1)
   (2S)-2-isopropyl-3-oxosuccinate [mitochondrion] + H+ [mitochondrion] + 2.2474e-07 prot_P38891 [cytoplasm] => 4-methyl-2-oxopentanoate [mitochondrion] + CO2 [mitochondrion]
   Genes: BAT1 [YHR208W]

349. leucine transaminase (reversible) (No1)
   4-methyl-2-oxopentanoate [mitochondrion] + L-glutamate [mitochondrion] + 2.584e-07 prot_P38891 [cytoplasm] => 2-oxoglutarate [mitochondrion] + L-leucine [mitochondrion]
   Genes: BAT1 [YHR208W]

350. isoleucine transaminase (No1)
   2-oxoglutarate [mitochondrion] + L-isoleucine [mitochondrion] + 2.584e-07 prot_P38891 [cytoplasm] => (S)-3-methyl-2-oxopentanoate [mitochondrion] + L-glutamate [mitochondrion]
   Genes: BAT1 [YHR208W]

351. isoleucine transaminase (reversible) (No1)
   (S)-3-methyl-2-oxopentanoate [mitochondrion] + L-glutamate [mitochondrion] + 2.584e-07 prot_P38891 [cytoplasm] => 2-oxoglutarate [mitochondrion] + L-isoleucine [mitochondrion]
   Genes: BAT1 [YHR208W]

352. L-erythro-4-hydroxyglutamate:2-oxoglutarate aminotransferase (No1)
   2-oxoglutarate [mitochondrion] + erythro-4-hydroxy-L-glutamic acid [mitochondrion] + 8.6266e-07 prot_Q01802 [cytoplasm] => 4-hydroxy-2-oxoglutarate [mitochondrion] + L-glutamate [mitochondrion]
   Genes: AAT1 [YKL106W]

353. acteylornithine transaminase (No1)
   2-acetamido-5-oxopentanoate [mitochondrion] + L-glutamate [mitochondrion] + 0.00017921 prot_P18544 [cytoplasm] => 2-oxoglutarate [mitochondrion] + N(2)-acetyl-L-ornithine [mitochondrion]
   Genes: ARG8 [YOL140W]

354. leucine transaminase (No1)
   2-oxoglutarate [mitochondrion] + L-leucine [mitochondrion] + 3.0933e-07 prot_P38891 [cytoplasm] => 4-methyl-2-oxopentanoate [mitochondrion] + L-glutamate [mitochondrion]
   Genes: BAT1 [YHR208W]

355. aspartate transaminase (No1)
   L-glutamate [mitochondrion] + oxaloacetate [mitochondrion] + 4.8393e-07 prot_Q01802 [cytoplasm] => 2-oxoglutarate [mitochondrion] + L-aspartate [mitochondrion]
   Genes: AAT1 [YKL106W]

356. oxoglutarate dehydrogenase (lipoamide) (No1)
   2-oxoglutarate [mitochondrion] + H+ [mitochondrion] + lipoamide [mitochondrion] + 9.992e-06 prot_P09624 [cytoplasm] + 9.992e-06 prot_P19262 [cytoplasm] + 9.992e-06 prot_P20967 [cytoplasm] => CO2 [mitochondrion] + S(8)-succinyldihydrolipoamide [mitochondrion]
   Genes: KGD2 [YDR148C] and LPD1 [YFL018C] and KGD1 [YIL125W]

357. oxoglutarate dehydrogenase (dihydrolipoamide S-succinyltransferase) (No1)
   CoA [mitochondrion] + S(8)-succinyldihydrolipoamide [mitochondrion] + 9.992e-06 prot_P09624 [cytoplasm] + 9.992e-06 prot_P19262 [cytoplasm] + 9.992e-06 prot_P20967 [cytoplasm] => dihydrolipoamide [mitochondrion] + succinyl-CoA [mitochondrion]
   Genes: KGD2 [YDR148C] and LPD1 [YFL018C] and KGD1 [YIL125W]

358. glycine-cleavage complex (lipoamide) (arm)
   dihydrolipoamide + NAD => pmet_r_0505  (mitochondrion)
   Genes: (GCV3 [YAL044C] and GCV1 [YDR019C] and LPD1 [YFL018C] and GCV2 [YMR189W]) or (KGD2 [YDR148C] and LPD1 [YFL018C] and KGD1 [YIL125W])

359. glycine-cleavage complex (lipoamide) (No1)
   3.0899e-07 prot_P09624 [cytoplasm] + 3.0899e-07 prot_P39726 [cytoplasm] + 3.0899e-07 prot_P48015 [cytoplasm] + 3.0899e-07 prot_P49095 [cytoplasm] + pmet_r_0505 [mitochondrion] => H+ [mitochondrion] + lipoamide [mitochondrion] + NADH [mitochondrion]
   Genes: GCV3 [YAL044C] and GCV1 [YDR019C] and LPD1 [YFL018C] and GCV2 [YMR189W]

360. glycine-cleavage complex (lipoamide) (No1)
   H+ [mitochondrion] + L-glycine [mitochondrion] + lipoamide [mitochondrion] + 4.2801e-07 prot_P09624 [cytoplasm] + 4.2801e-07 prot_P39726 [cytoplasm] + 4.2801e-07 prot_P48015 [cytoplasm] + 4.2801e-07 prot_P49095 [cytoplasm] => CO2 [mitochondrion] + S(8)-aminomethyldihydrolipoamide [mitochondrion]
   Genes: GCV3 [YAL044C] and GCV1 [YDR019C] and LPD1 [YFL018C] and GCV2 [YMR189W]

361. glycine-cleavage system (lipoamide) (No1)
   S(8)-aminomethyldihydrolipoamide [mitochondrion] + THF [mitochondrion] + 1.6898e-07 prot_P09624 [cytoplasm] + 1.6898e-07 prot_P39726 [cytoplasm] + 1.6898e-07 prot_P48015 [cytoplasm] + 1.6898e-07 prot_P49095 [cytoplasm] => 5,10-methylenetetrahydrofolate [mitochondrion] + ammonium [mitochondrion] + dihydrolipoamide [mitochondrion]
   Genes: GCV3 [YAL044C] and GCV1 [YDR019C] and LPD1 [YFL018C] and GCV2 [YMR189W]

362. 3-methyl-2-oxobutanoate hydroxymethyltransferase (No1)
   3-methyl-2-oxobutanoate [mitochondrion] + 5,10-methylenetetrahydrofolate [mitochondrion] + H2O [mitochondrion] + 0.00035476 prot_P38122 [cytoplasm] => 2-dehydropantoate [mitochondrion] + THF [mitochondrion]
   Genes: ECM31 [YBR176W]

363. glycine cleavage system (No1)
   L-glycine [mitochondrion] + NAD [mitochondrion] + THF [mitochondrion] + 1.6898e-07 prot_P09624 [cytoplasm] + 1.6898e-07 prot_P39726 [cytoplasm] + 1.6898e-07 prot_P48015 [cytoplasm] + 1.6898e-07 prot_P49095 [cytoplasm] => 5,10-methylenetetrahydrofolate [mitochondrion] + ammonium [mitochondrion] + CO2 [mitochondrion] + NADH [mitochondrion]
   Genes: GCV3 [YAL044C] and GCV1 [YDR019C] and LPD1 [YFL018C] and GCV2 [YMR189W]

364. glycine hydroxymethyltransferase (reversible) (No1)
   5,10-methylenetetrahydrofolate [mitochondrion] + H2O [mitochondrion] + L-glycine [mitochondrion] + 1.7581e-05 prot_P37292 [cytoplasm] => L-serine [mitochondrion] + THF [mitochondrion]
   Genes: SHM1 [YBR263W]

365. glycine hydroxymethyltransferase (No1)
   L-serine [mitochondrion] + THF [mitochondrion] + 1.8519e-05 prot_P37292 [cytoplasm] => 5,10-methylenetetrahydrofolate [mitochondrion] + H2O [mitochondrion] + L-glycine [mitochondrion]
   Genes: SHM1 [YBR263W]

366. 5-aminolevulinate synthase (No1)
   H+ [mitochondrion] + L-glycine [mitochondrion] + succinyl-CoA [mitochondrion] + 0.00042215 prot_P09950 [cytoplasm] => 5-aminolevulinate [mitochondrion] + CO2 [mitochondrion] + CoA [mitochondrion]
   Genes: HEM1 [YDR232W]

367. glycine-cleavage complex (lipoylprotein) (No1)
   H+ [mitochondrion] + L-glycine [mitochondrion] + lipoylprotein [mitochondrion] + 1.6898e-07 prot_P09624 [cytoplasm] + 1.6898e-07 prot_P39726 [cytoplasm] + 1.6898e-07 prot_P48015 [cytoplasm] + 1.6898e-07 prot_P49095 [cytoplasm] => CO2 [mitochondrion] + S(8)-aminomethyldihydrolipoylprotein [mitochondrion]
   Genes: GCV3 [YAL044C] and GCV1 [YDR019C] and LPD1 [YFL018C] and GCV2 [YMR189W]

368. glycine-cleavage complex (lipoylprotein) (No1)
   S(8)-aminomethyldihydrolipoylprotein [mitochondrion] + THF [mitochondrion] + 1.6898e-07 prot_P09624 [cytoplasm] + 1.6898e-07 prot_P39726 [cytoplasm] + 1.6898e-07 prot_P48015 [cytoplasm] + 1.6898e-07 prot_P49095 [cytoplasm] => 5,10-methylenetetrahydrofolate [mitochondrion] + ammonium [mitochondrion] + dihydrolipoylprotein [mitochondrion]
   Genes: GCV3 [YAL044C] and GCV1 [YDR019C] and LPD1 [YFL018C] and GCV2 [YMR189W]